L-idonate degradation in Paracoccus denitrificans
Subsystem of Paracoccus_seperateNitrification_completeMedia (Riemer1818/cattlelyst_models_2021), a genome-scale metabolic model of Paracoccus denitrificans. It holds 4 reactions and 3 genes.
The model file names no subsystems; reactions are grouped by the subsystem or pathway that their identifiers have in BiGG, VMH, KEGG or MetaCyc, so a group may be only a fragment of its pathway.

1. D-Gluconate:NAD+ 5-oxidoreductase (rxn01276_c0), EC 1.1.1.69
   NAD + GLCN <-> NADH + H+ + 5-Dehydrogluconate  (cytosol_0)
   Genes: fig|266.10.peg.4602 or fig|266.10.peg.4694

2. D-Gluconate:NADP+ 5-oxidoreductase (rxn01278_c0), EC 1.1.1.69
   NADP + GLCN <-> NADPH + H+ + 5-Dehydrogluconate  (cytosol_0)
   Genes: fig|266.10.peg.4694 or fig|266.10.peg.4602

3. L-Idonate:NADP oxidoreductase (rxn03954_c0), EC 1.1.1.128, 1.1.1.264
   NADP + L-Idonate <-> NADPH + H+ + 5-Dehydrogluconate  (cytosol_0)
   Genes: fig|266.10.peg.684 or fig|266.10.peg.684

4. L-Idonate:NAD oxidoreductase (rxn03953_c0), EC 1.1.1.264, 1.1.1.366
   NAD + L-Idonate <-> NADH + H+ + 5-Dehydrogluconate  (cytosol_0)
   Genes: fig|266.10.peg.684 or fig|266.10.peg.684